AGORA2 Escherichia coli LT 68: Biotin metabolism
Organism: Escherichia coli LT 68
17 reactions and 9 genes.

reaction | equation | compartment | EC | gene rule | PMID
8-amino-7-oxononanoate synthase | L-alanine + proton + Pimeloyl-CoA <=> 8-Amino-7-oxononanoate + Carbon dioxide + Coenzyme A | cytosol | 2.3.1.47 | - | -
adenosylmethionine-8-amino-7-oxononanoate transaminase | 8-Amino-7-oxononanoate + S-Adenosyl-L-methionine <=> S-Adenosyl-4-methylthio-2-oxobutanoate + 7,8-Diaminononanoate | cytosol | 2.6.1.62 | 670890.3.3218.peg | -
dethiobiotin synthase | ATP + Carbon dioxide + 7,8-Diaminononanoate => ADP + Dethiobiotin + 3 proton + hydrogenphosphate | cytosol | 6.3.3.3 | 670890.3.3214.peg or 670890.3.5342.peg | -
Biotin synthase | S-Adenosyl-L-methionine + Dethiobiotin + Sulfur => Biotin + 5-Deoxyadenosine + proton + L-methionine | cytosol | 2.8.1.6 | 670890.3.3217.peg | -
Biotin sulfoxide reductase | d-biotin d-sulfoxide + proton + Nicotinamide adenine dinucleotide - reduced => Biotin + Water + Nicotinamide adenine dinucleotide | cytosol | 1.-.-.- | ECLT68_1423 | -
Biotin sulfoxide reductase | d-biotin d-sulfoxide + proton + Nicotinamide adenine dinucleotide phosphate - reduced => Biotin + Water + Nicotinamide adenine dinucleotide phosphate | cytosol | 1.-.-.- | ECLT68_1423 | -
biotin-carboxyl-carrier-protein:carbon-dioxide ligase (ADP-forming) | Holocarboxylase (biotin covalent bound to Lys residue of apoC) + ATP + Bicarbonate => ADP + Carboxybiotin-carboxyl-carrier protein + proton + hydrogenphosphate | cytosol | - | ECLT68_1800 and ECLT68_0975 and unknown gene and ECLT68_1801 | -
Malonyl-CoA methyltransferase BioC | S-Adenosyl-L-methionine + Malonyl-CoA => S-Adenosyl-L-homocysteine + Malonyl-CoA methyl ester | cytosol | 2.1.1.197 | - | -
Malonyl-CoA condensation catalyzed by FabH | proton + Malonyl-[acyl-carrier protein] + Malonyl-CoA methyl ester => 3-ketoglutaryl-ACP methyl ester + Carbon dioxide + Coenzyme A | cytosol | - | - | -
3-ketoacyl-ACP-reductase (FabG) | 3-ketoglutaryl-ACP methyl ester + proton + Nicotinamide adenine dinucleotide phosphate - reduced => 3-hydroxyglutaryl-ACP methyl ester + Nicotinamide adenine dinucleotide phosphate | cytosol | - | - | -
3-hydroxyacyl-ACP-dehydratase (FabZ) | 3-hydroxyglutaryl-ACP methyl ester => Enoylglutaryl-ACP methyl ester + Water | cytosol | - | - | -
Enoyl-ACP-reductase (FabI) | Enoylglutaryl-ACP methyl ester + proton + Nicotinamide adenine dinucleotide phosphate - reduced => Glutaryl-ACP methyl ester + Nicotinamide adenine dinucleotide phosphate | cytosol | - | - | -
Glutaryl-ACP condensation catalyzed by FabB or FabF | Glutaryl-ACP methyl ester + proton + Malonyl-[acyl-carrier protein] => 3-ketopimeloyl-ACP methyl ester + acyl carrier protein + Carbon dioxide | cytosol | - | - | -
3-ketoacyl-ACP-reductase (FabG) | 3-ketopimeloyl-ACP methyl ester + proton + Nicotinamide adenine dinucleotide phosphate - reduced => 3-hydroxypimeloyl-ACP methyl ester + Nicotinamide adenine dinucleotide phosphate | cytosol | - | - | -
3-hydroxyacyl-ACP-dehydratase (FabZ) | 3-hydroxypimeloyl-ACP methyl ester => Enoylpimeloyl-ACP methyl ester + Water | cytosol | - | - | -
Enoyl-ACP-reductase (FabI) | Enoylpimeloyl-ACP methyl ester + proton + Nicotinamide adenine dinucleotide phosphate - reduced => Nicotinamide adenine dinucleotide phosphate + Pimeloyl-ACP methyl ester | cytosol | - | - | -
Cleavage of ester from pimeloyl-ACP methyl ester (BioH) | Water + Pimeloyl-ACP methyl ester => proton + methanol + Pimeloyl-ACP | cytosol | 3.1.1.85 | 670890.3.1200_4.peg | -

Genes: 670890.3.3218.peg, ECLT68_1423, ECLT68_1800, ECLT68_0975, ECLT68_1801, 670890.3.3217.peg, 670890.3.3214.peg, 670890.3.5342.peg, 670890.3.1200_4.peg